Klebsiella pneumoniae subsp. pneumoniae MGH 78578 (cnapy-org/metabolic-pathway-maps): Tranpsort, Inner Membrane
Organism: Klebsiella pneumoniae subsp. pneumoniae MGH 78578
157 reactions and 139 genes.

1. 1,4-alpha-D-glucan transport via ABC system (periplasm)
   1,4-alpha-D-glucan [periplasm] + ATP [cytosol] + H2O [cytosol] => 1,4-alpha-D-glucan [cytosol] + ADP [cytosol] + H+ [cytosol] + Phosphate [cytosol]
   Genes: malK and malE and malG and malF

2. 2-Acyl-sn-glycero-3-phosphatidate (n-C12:0) transporter via facilitated diffusion (periplasm)
   2-dodecanoyl-sn-glycerol 3-phosphate [periplasm] => 2-dodecanoyl-sn-glycerol 3-phosphate [cytosol]
   Genes: ygeD

3. 2-Acyl-sn-glycero-3-phosphatidate (n-C14:0) transporter via facilitated diffusion (periplasm)
   2-tetradecanoyl-sn-glycerol 3-phosphate [periplasm] => 2-tetradecanoyl-sn-glycerol 3-phosphate [cytosol]
   Genes: ygeD

4. 2-Acyl-sn-glycero-3-phosphatidate (n-C14:1) transporter via facilitated diffusion (periplasm)
   2-tetradec-7-enoyl-sn-glycerol 3-phosphate [periplasm] => 2-tetradec-7-enoyl-sn-glycerol 3-phosphate [cytosol]
   Genes: ygeD

5. 2-Acyl-sn-glycero-3-phosphatidate (n-C16:0) transporter via facilitated diffusion (periplasm)
   2-hexadecanoyl-sn-glycerol 3-phosphate [periplasm] => 2-hexadecanoyl-sn-glycerol 3-phosphate [cytosol]
   Genes: ygeD

6. 2-Acyl-sn-glycero-3-phosphatidate (n-C16:1) transporter via facilitated diffusion (periplasm)
   2-hexadec-9-enoyl-sn-glycerol 3-phosphate [periplasm] => 2-hexadec-9-enoyl-sn-glycerol 3-phosphate [cytosol]
   Genes: ygeD

7. 2-Acyl-sn-glycero-3-phosphatidate (n-C18:0) transporter via facilitated diffusion (periplasm)
   2-octadecanoyl-sn-glycerol 3-phosphate [periplasm] => 2-octadecanoyl-sn-glycerol 3-phosphate [cytosol]
   Genes: ygeD

8. 2-Acyl-sn-glycero-3-phosphatidate (n-C18:1) transporter via facilitated diffusion (periplasm)
   2-octadec-11-enoyl-sn-glycerol 3-phosphate [periplasm] => 2-octadec-11-enoyl-sn-glycerol 3-phosphate [cytosol]
   Genes: ygeD

9. 2-Acyl-sn-glycero-3-phosphoethanolamine (n-C12:0) transporter via facilitated diffusion (periplasm)
   2-Acyl-sn-glycero-3-phosphoethanolamine (n-C12:0) [periplasm] => 2-Acyl-sn-glycero-3-phosphoethanolamine (n-C12:0) [cytosol]
   Genes: ygeD

10. 2-Acyl-sn-glycero-3-phosphoethanolamine (n-C14:0) transporter via facilitated diffusion (periplasm)
   2-Acyl-sn-glycero-3-phosphoethanolamine (n-C14:0) [periplasm] => 2-Acyl-sn-glycero-3-phosphoethanolamine (n-C14:0) [cytosol]
   Genes: ygeD

11. 2-Acyl-sn-glycero-3-phosphoethanolamine (n-C14:1) transporter via facilitated diffusion (periplasm)
   2-Acyl-sn-glycero-3-phosphoethanolamine (n-C14:1) [periplasm] => 2-Acyl-sn-glycero-3-phosphoethanolamine (n-C14:1) [cytosol]
   Genes: ygeD

12. 2-Acyl-sn-glycero-3-phosphoethanolamine (n-C16:0) transporter via facilitated diffusion (periplasm)
   2-Acyl-sn-glycero-3-phosphoethanolamine (n-C16:0) [periplasm] => 2-Acyl-sn-glycero-3-phosphoethanolamine (n-C16:0) [cytosol]
   Genes: ygeD

13. 2-Acyl-sn-glycero-3-phosphoethanolamine (n-C16:1) transporter via facilitated diffusion (periplasm)
   2-Acyl-sn-glycero-3-phosphoethanolamine (n-C16:1) [periplasm] => 2-Acyl-sn-glycero-3-phosphoethanolamine (n-C16:1) [cytosol]
   Genes: ygeD

14. 2-Acyl-sn-glycero-3-phosphoethanolamine (n-C18:0) transporter via facilitated diffusion (periplasm)
   2-Acyl-sn-glycero-3-phosphoethanolamine (n-C18:0) [periplasm] => 2-Acyl-sn-glycero-3-phosphoethanolamine (n-C18:0) [cytosol]
   Genes: ygeD

15. 2-Acyl-sn-glycero-3-phosphoethanolamine (n-C18:1) transporter via facilitated diffusion (periplasm)
   2-Acyl-sn-glycero-3-phosphoethanolamine (n-C18:1) [periplasm] => 2-Acyl-sn-glycero-3-phosphoethanolamine (n-C18:1) [cytosol]
   Genes: ygeD

16. 2-Acyl-sn-glycero-3-phosphoglycerol (n-C12:0) transporter via facilitated diffusion (periplasm)
   2-Acyl-sn-glycero-3-phosphoglycerol (n-C12:0) [periplasm] => 2-Acyl-sn-glycero-3-phosphoglycerol (n-C12:0) [cytosol]
   Genes: ygeD

17. 2-Acyl-sn-glycero-3-phosphoglycerol (n-C14:0) transporter via facilitated diffusion (periplasm)
   2-Acyl-sn-glycero-3-phosphoglycerol (n-C14:0) [periplasm] => 2-Acyl-sn-glycero-3-phosphoglycerol (n-C14:0) [cytosol]
   Genes: ygeD

18. 2-Acyl-sn-glycero-3-phosphoglycerol (n-C14:1) transporter via facilitated diffusion (periplasm)
   2-Acyl-sn-glycero-3-phosphoglycerol (n-C14:1) [periplasm] => 2-Acyl-sn-glycero-3-phosphoglycerol (n-C14:1) [cytosol]
   Genes: ygeD

19. 2-Acyl-sn-glycero-3-phosphoglycerol (n-C16:0) transporter via facilitated diffusion (periplasm)
   2-Acyl-sn-glycero-3-phosphoglycerol (n-C16:0) [periplasm] => 2-Acyl-sn-glycero-3-phosphoglycerol (n-C16:0) [cytosol]
   Genes: ygeD

20. 2-Acyl-sn-glycero-3-phosphoglycerol (n-C16:1) transporter via facilitated diffusion (periplasm)
   2-Acyl-sn-glycero-3-phosphoglycerol (n-C16:1) [periplasm] => 2-Acyl-sn-glycero-3-phosphoglycerol (n-C16:1) [cytosol]
   Genes: ygeD

21. 2-Acyl-sn-glycero-3-phosphoglycerol (n-C18:0) transporter via facilitated diffusion (periplasm)
   2-Acyl-sn-glycero-3-phosphoglycerol (n-C18:0) [periplasm] => 2-Acyl-sn-glycero-3-phosphoglycerol (n-C18:0) [cytosol]
   Genes: ygeD

22. 2-Acyl-sn-glycero-3-phosphoglycerol (n-C18:1) transporter via facilitated diffusion (periplasm)
   2-Acyl-sn-glycero-3-phosphoglycerol (n-C18:1) [periplasm] => 2-Acyl-sn-glycero-3-phosphoglycerol (n-C18:1) [cytosol]
   Genes: ygeD

23. 4-aminobutyrate transport in via proton symport (periplasm)
   4-Aminobutanoate [periplasm] + H+ [periplasm] => 4-Aminobutanoate [cytosol] + H+ [cytosol]
   Genes: gabP

24. N-Acetyl-D-glucosamine transport via PEP:Pyr PTS  (periplasm)
   N-Acetyl-D-glucosamine [periplasm] + Phosphoenolpyruvate [cytosol] => N-Acetyl-D-glucosamine 6-phosphate [cytosol] + Pyruvate [cytosol]
   Genes: (ptsI and crr and ptsG and ptsH) or (ptsI and nagE and ptsH)

25. N-acetyl-D-mannosamine transport via PTS  (periplasm)
   N-Acetyl-D-mannosamine [periplasm] + Phosphoenolpyruvate [cytosol] => N-Acetyl-D-mannosamine 6-phosphate [cytosol] + Pyruvate [cytosol]
   Genes: manX and ptsI and manZ and manY and ptsH

26. N-acetylmuramate transport via PEP:Pyr PTS (periplasm)
   N-Acetylmuramate [periplasm] + Phosphoenolpyruvate [cytosol] => N-acetylmuramate 6-phosphate [cytosol] + Pyruvate [cytosol]
   Genes: KPN_04044 and crr and ptsI and ptsH

27. O-Acetyl-L-serine export via facilitated transport
   O-Acetyl-L-serine [cytosol] => O-Acetyl-L-serine [periplasm]
   Genes: eamA or KPN_00233

28. Na+/Acetate symport (periplasm)
   Acetate [periplasm] + Sodium [periplasm] => Acetate [cytosol] + Sodium [cytosol]
   Genes: actP

29. Adenosine transport in via proton symport (periplasm)
   Adenosine [periplasm] + H+ [periplasm] => Adenosine [cytosol] + H+ [cytosol]
   Genes: nupG or nupC

30. Adenosylcobalamin transport via ABC system (periplasm)
   Adenosylcobalamin [periplasm] + ATP [cytosol] + H2O [cytosol] => Adenosylcobalamin [cytosol] + ADP [cytosol] + H+ [cytosol] + Phosphate [cytosol]
   Genes: btuC and yadT and btuD

31. 2-oxoglutarate reversible transport via symport (periplasm)
   2-Oxoglutarate [periplasm] + H+ [periplasm] <=> 2-Oxoglutarate [cytosol] + H+ [cytosol]
   Genes: kgtP

32. D-alanyl-D-alanine (DalaDala) transport via ABC system (periplasm)
   D-Alanyl-D-alanine [periplasm] + ATP [cytosol] + H2O [cytosol] => ADP [cytosol] + D-Alanyl-D-alanine [cytosol] + H+ [cytosol] + Phosphate [cytosol]
   Genes: dppB and dppF and dppD and dppA and dppC

33. L-alanine transport via ABC system (periplasm)
   L-Alanine [periplasm] + ATP [cytosol] + H2O [cytosol] => ADP [cytosol] + L-Alanine [cytosol] + H+ [cytosol] + Phosphate [cytosol]
   Genes: livJ and livF and livH and livG and livM

34. L-alanine transport in via proton symport (periplasm)
   L-Alanine [periplasm] + H+ [periplasm] => L-Alanine [cytosol] + H+ [cytosol]
   Genes: cycA

35. L-alanine transport in via sodium symport (periplasm)
   L-Alanine [periplasm] + Sodium [periplasm] => L-Alanine [cytosol] + Sodium [cytosol]
   Genes: yaaJ

36. Aerobactin transport via ABC system (periplasm)
   Aerobactin [periplasm] + ATP [cytosol] + H2O [cytosol] => ADP [cytosol] + Aerobactin [cytosol] + H+ [cytosol] + Phosphate [cytosol]
   Genes: fhuD and fhuC and fhuB

37. L-ascorbate transport via PEP:Pyr PTS (periplasm)
   L-Ascorbate [periplasm] + Phosphoenolpyruvate [cytosol] => L-ascorbate-6-phosphate [cytosol] + Pyruvate [cytosol]
   Genes: ptsI and ulaA and ptxA and sgaB and ptsH

38. L-asparagine reversible transport via proton symport (periplasm)
   L-Asparagine [periplasm] + H+ [periplasm] <=> L-Asparagine [cytosol] + H+ [cytosol]
   Genes: ansP

39. Arsenite efflux via ATP hydrolysis (periplasm), EC 3.6.3.16
   Arsenite [cytosol] + ATP [cytosol] + H2O [cytosol] => ADP [cytosol] + Arsenite [periplasm] + H+ [cytosol] + Phosphate [cytosol]
   Genes: arsB

40. L-aspartate transport via ABC system (periplasm), EC 3.6.3.21
   L-Aspartate [periplasm] + ATP [cytosol] + H2O [cytosol] => ADP [cytosol] + L-Aspartate [cytosol] + H+ [cytosol] + Phosphate [cytosol]
   Genes: gltK and gltL and gltJ and gltI

41. Aspartate transport via proton symport (2 H) (periplasm)
   L-Aspartate [periplasm] + 2 H+ [periplasm] => L-Aspartate [cytosol] + 2 H+ [cytosol]
   Genes: dctA

42. L-asparate transport via proton symport (3 H) (periplasm)
   L-Aspartate [periplasm] + 3 H+ [periplasm] => L-Aspartate [cytosol] + 3 H+ [cytosol]
   Genes: dcuA or dcuB

43. L-aspartate transport in via proton symport (periplasm)
   L-Aspartate [periplasm] + H+ [periplasm] => L-Aspartate [cytosol] + H+ [cytosol]
   Genes: gltP

44. Beta-alanine transport in via proton symport (periplasm)
   Beta-Alanine [periplasm] + H+ [periplasm] => Beta-Alanine [cytosol] + H+ [cytosol]
   Genes: cycA

45. Butanesulfonate transport via ABC system (periplasm)
   ATP [cytosol] + Butanesulfonate [periplasm] + H2O [cytosol] => ADP [cytosol] + Butanesulfonate [cytosol] + H+ [cytosol] + Phosphate [cytosol]
   Genes: (ssuC and ssuA and ssuB) or (tauB and tauA and tauC)

46. Cobinamide transport via ABC system (uptake, periplasm), EC 3.6.3.33
   ATP [cytosol] + Cobinamide [periplasm] + H2O [cytosol] => ADP [cytosol] + Cobinamide [cytosol] + H+ [cytosol] + Phosphate [cytosol]
   Genes: btuC and yadT and btuD

47. Cob(1)alamin transport via ABC system (periplasm), EC 3.6.3.33
   ATP [cytosol] + Cob(I)alamin [periplasm] + H2O [cytosol] => ADP [cytosol] + Cob(I)alamin [cytosol] + H+ [cytosol] + Phosphate [cytosol]
   Genes: btuC and yadT and btuD

48. L-Cysteinylglycine (Cys-Gly) transport via ABC system (periplasm)
   ATP [cytosol] + Cys-Gly [periplasm] + H2O [cytosol] => ADP [cytosol] + Cys-Gly [cytosol] + H+ [cytosol] + Phosphate [cytosol]
   Genes: dppB and dppF and dppD and dppA and dppC

49. Choline transport via ABC system (periplasm)
   ATP [cytosol] + Choline [periplasm] + H2O [cytosol] => ADP [cytosol] + Choline [cytosol] + H+ [cytosol] + Phosphate [cytosol]
   Genes: yehW and yehX and yehY and yehZ

50. Choline transport via proton symport (periplasm)
   Choline [periplasm] + H+ [periplasm] => Choline [cytosol] + H+ [cytosol]
   Genes: KPN_01014 or KPN_00587

51. Coprogen transport via ABC system (periplasm)
   ATP [cytosol] + Coprogen [periplasm] + H2O [cytosol] => ADP [cytosol] + Coprogen [cytosol] + H+ [cytosol] + Phosphate [cytosol]
   Genes: fhuD and fhuC and fhuB

52. D-carnitine transport via ABC system (periplasm)
   ATP [cytosol] + D-Carnitine [periplasm] + H2O [cytosol] => ADP [cytosol] + D-Carnitine [cytosol] + H+ [cytosol] + Phosphate [cytosol]
   Genes: proV and proW and proX

53. D-carnitine outward transport (H+ antiport)
   D-Carnitine [periplasm] + H+ [periplasm] <=> D-Carnitine [cytosol] + H+ [cytosol]
   Genes: proP

54. L-carnitine transport via ABC system (periplasm)
   ATP [cytosol] + L-Carnitine [periplasm] + H2O [cytosol] => ADP [cytosol] + L-Carnitine [cytosol] + H+ [cytosol] + Phosphate [cytosol]
   Genes: proW and proV and proX

55. L-carnitine outward transport (H+ antiport)
   L-Carnitine [periplasm] + H+ [periplasm] <=> L-Carnitine [cytosol] + H+ [cytosol]
   Genes: proP

56. Crotonobetaine transport via ABC system (periplasm)
   ATP [cytosol] + Crotonobetaine [periplasm] + H2O [cytosol] => ADP [cytosol] + Crotonobetaine [cytosol] + H+ [cytosol] + Phosphate [cytosol]
   Genes: proW and proV and proX

57. Cronobetaine outward transport (H+ antiport)
   Crotonobetaine [periplasm] + H+ [periplasm] <=> Crotonobetaine [cytosol] + H+ [cytosol]
   Genes: proP

58. Cyanate transport via proton symport (periplasm)
   Cyanate [periplasm] + H+ [periplasm] => Cyanate [cytosol] + H+ [cytosol]
   Genes: KPN_02734

59. L-cysteine export via ABC system (cytoplasm to periplasm), EC 3.6.3.21
   ATP [cytosol] + L-Cysteine [cytosol] + H2O [cytosol] => ADP [cytosol] + L-Cysteine [periplasm] + H+ [cytosol] + Phosphate [cytosol]
   Genes: cydD and cydC

60. L-cysteine export via facilitated transport
   L-Cysteine [cytosol] => L-Cysteine [periplasm]
   Genes: KPN_00233 or eamA

61. Cytidine transport in via proton symport (periplasm)
   Cytidine [periplasm] + H+ [periplasm] => Cytidine [cytosol] + H+ [cytosol]
   Genes: nupG or nupC

62. D-lactate transport via proton symport (periplasm)
   H+ [periplasm] + D-Lactate [periplasm] <=> H+ [cytosol] + D-Lactate [cytosol]
   Genes: lldP

63. Deoxyadenosine transport in via proton symport (periplasm)
   Deoxyadenosine [periplasm] + H+ [periplasm] => Deoxyadenosine [cytosol] + H+ [cytosol]
   Genes: nupC or nupG

64. D-alanine transport in via proton symport (periplasm)
   D-Alanine [periplasm] + H+ [periplasm] => D-Alanine [cytosol] + H+ [cytosol]
   Genes: cycA

65. Deoxycytidine transport in via proton symport (periplasm)
   Deoxycytidine [periplasm] + H+ [periplasm] => Deoxycytidine [cytosol] + H+ [cytosol]
   Genes: nupG or nupC

66. Deoxyguanosine transport in via proton symport (periplasm)
   Deoxyguanosine [periplasm] + H+ [periplasm] => Deoxyguanosine [cytosol] + H+ [cytosol]
   Genes: nupG

67. Deoxyinosine transport in via proton symport (periplasm)
   Deoxyinosine [periplasm] + H+ [periplasm] => Deoxyinosine [cytosol] + H+ [cytosol]
   Genes: nupG

68. D-serine transport in via proton symport (periplasm)
   H+ [periplasm] + D-Serine [periplasm] => H+ [cytosol] + D-Serine [cytosol]
   Genes: cycA

69. Deoxyuridine transport in via proton symport (periplasm)
   Deoxyuridine [periplasm] + H+ [periplasm] => Deoxyuridine [cytosol] + H+ [cytosol]
   Genes: nupC or nupG

70. Ethanesulfonate transport via ABC system (periplasm)
   ATP [cytosol] + Ethanesulfonate [periplasm] + H2O [cytosol] => ADP [cytosol] + Ethanesulfonate [cytosol] + H+ [cytosol] + Phosphate [cytosol]
   Genes: ssuC and ssuA and ssuB

71. Fructose-6-phosphate transport via phosphate antiport (periplasm)
   D-Fructose 6-phosphate [periplasm] + 2 Phosphate [cytosol] => D-Fructose 6-phosphate [cytosol] + 2 Phosphate [periplasm]
   Genes: uhpT

72. Enterochelin transport (secretion)
   Enterochelin [cytosol] + H+ [periplasm] => Enterochelin [periplasm] + H+ [cytosol]
   Genes: ybdA

73. Fructose transport via PEP:Pyr PTS (f6p generating) (periplasm)
   D-Fructose [periplasm] + Phosphoenolpyruvate [cytosol] => D-Fructose 6-phosphate [cytosol] + Pyruvate [cytosol]
   Genes: manX and ptsI and manZ and manY and ptsH

74. D-fructose transport via PEP:Pyr PTS (periplasm)
   D-Fructose [periplasm] + Phosphoenolpyruvate [cytosol] => D-Fructose 1-phosphate [cytosol] + Pyruvate [cytosol]
   Genes: ptsI and fruA and fruB and ptsH

75. L-fucose transport via proton symport (periplasm)
   L-Fucose [periplasm] + H+ [periplasm] <=> L-Fucose [cytosol] + H+ [cytosol]
   Genes: fucP

76. Fumarate transport via proton symport (2 H) (periplasm)
   Fumarate [periplasm] + 2 H+ [periplasm] => Fumarate [cytosol] + 2 H+ [cytosol]
   Genes: dctA

77. Fumarate transport via proton symport (3 H) (periplasm)
   Fumarate [periplasm] + 3 H+ [periplasm] => Fumarate [cytosol] + 3 H+ [cytosol]
   Genes: dcuA or dcuB or dcuC

78. Sn-glycerol-3-phosphocholine transport via ABC system (periplasm)
   ATP [cytosol] + Sn-Glycero-3-phosphocholine [periplasm] + H2O [cytosol] => ADP [cytosol] + Sn-Glycero-3-phosphocholine [cytosol] + H+ [cytosol] + Phosphate [cytosol]
   Genes: ugpE and ugpA and ugpC and ugpB

79. Sn-glycerol-3-phosphoethanolamine transport via ABC system (periplasm)
   ATP [cytosol] + Sn-Glycero-3-phosphoethanolamine [periplasm] + H2O [cytosol] => ADP [cytosol] + Sn-Glycero-3-phosphoethanolamine [cytosol] + H+ [cytosol] + Phosphate [cytosol]
   Genes: ugpE and ugpA and ugpC and ugpB

80. Sn-glycerol-3-phosphoglycerol transport via ABC system (periplasm)
   ATP [cytosol] + Glycerophosphoglycerol [periplasm] + H2O [cytosol] => ADP [cytosol] + Glycerophosphoglycerol [cytosol] + H+ [cytosol] + Phosphate [cytosol]
   Genes: ugpE and ugpA and ugpC and ugpB

81. Sn-glycerol-3-phosphoethanolamine transport via ABC system (periplasm)
   ATP [cytosol] + Sn-Glycero-3-phospho-1-inositol [periplasm] + H2O [cytosol] => ADP [cytosol] + Sn-Glycero-3-phospho-1-inositol [cytosol] + H+ [cytosol] + Phosphate [cytosol]
   Genes: ugpE and ugpA and ugpC and ugpB

82. Sn-glycerol-3-phosphoserine transport via ABC system (periplasm)
   ATP [cytosol] + Glycerophosphoserine [periplasm] + H2O [cytosol] => ADP [cytosol] + Glycerophosphoserine [cytosol] + H+ [cytosol] + Phosphate [cytosol]
   Genes: ugpE and ugpA and ugpC and ugpB

83. Glucose-6-phosphate transport via phosphate antiport (periplasm)
   D-Glucose 6-phosphate [periplasm] + 2 Phosphate [cytosol] => D-Glucose 6-phosphate [cytosol] + 2 Phosphate [periplasm]
   Genes: uhpT

84. L-galactonate transport via proton symport (periplasm)
   L-Galactonate [periplasm] + H+ [periplasm] => L-Galactonate [cytosol] + H+ [cytosol]
   Genes: KPN_01586

85. D-galactonate transport via proton symport (periplasm)
   D-Galactonate [periplasm] + H+ [periplasm] => D-Galactonate [cytosol] + H+ [cytosol]
   Genes: dgoT

86. D-galactarte transport via proton symport, reversible (periplasm)
   D-Galactarate [periplasm] + H+ [periplasm] <=> D-Galactarate [cytosol] + H+ [cytosol]
   Genes: gudP or garP

87. Galactitol transport via PEP:Pyr PTS (periplasm)
   Galactitol [periplasm] + Phosphoenolpyruvate [cytosol] => Galactitol 1-phosphate [cytosol] + Pyruvate [cytosol]
   Genes: gatC and gatB and gatA and ptsI and ptsH

88. D-galacturonate transport via proton symport, reversible (periplasm)
   D-Galacturonate [periplasm] + H+ [periplasm] <=> D-Galacturonate [cytosol] + H+ [cytosol]
   Genes: exuT

89. D-galactose transport via ABC system (periplasm), EC 3.6.3.17
   ATP [cytosol] + D-Galactose [periplasm] + H2O [cytosol] => ADP [cytosol] + D-Galactose [cytosol] + H+ [cytosol] + Phosphate [cytosol]
   Genes: mglA and mglC and mglB

90. D-galactose transport in via proton symport (periplasm)
   D-Galactose [periplasm] + H+ [periplasm] => D-Galactose [cytosol] + H+ [cytosol]
   Genes: galP

91. D-Glucosamine 6-phosphate transport via phosphate antiport (periplasm)
   D-Glucosamine 6-phosphate [periplasm] + 2 Phosphate [cytosol] => D-Glucosamine 6-phosphate [cytosol] + 2 Phosphate [periplasm]
   Genes: uhpT

92. D-glucosamine transport via PEP:Pyr PTS (periplasm)
   D-Glucosamine [periplasm] + Phosphoenolpyruvate [cytosol] => D-Glucosamine 6-phosphate [cytosol] + Pyruvate [cytosol]
   Genes: manX and ptsI and manZ and manY and ptsH

93. D-gluconate transport via proton symport, reversible (periplasm)
   D-Gluconate [periplasm] + H+ [periplasm] <=> D-Gluconate [cytosol] + H+ [cytosol]
   Genes: gntU or gntT

94. D-glucarate transport via proton symport, reversible (periplasm)
   D-Glucarate [periplasm] + H+ [periplasm] <=> D-Glucarate [cytosol] + H+ [cytosol]
   Genes: gudP or garP

95. D-glucuronate transport via proton symport, reversible (periplasm)
   D-Glucuronate [periplasm] + H+ [periplasm] <=> D-Glucuronate [cytosol] + H+ [cytosol]
   Genes: exuT

96. D-glucose transport via ABC system (periplasm), EC 3.6.3.17
   ATP [cytosol] + D-Glucose [periplasm] + H2O [cytosol] => ADP [cytosol] + D-Glucose [cytosol] + H+ [cytosol] + Phosphate [cytosol]
   Genes: mglA and mglC and mglB

97. D-glucose transport via PEP:Pyr PTS (periplasm)
   D-Glucose [periplasm] + Phosphoenolpyruvate [cytosol] => D-Glucose 6-phosphate [cytosol] + Pyruvate [cytosol]
   Genes: (malX and crr and ptsI and ptsH) or (ptsH and ptsI and manZ and manY and manX) or (ptsG and crr and ptsI and ptsH)

98. D-glucose transport in via proton symport (periplasm)
   D-Glucose [periplasm] + H+ [periplasm] => D-Glucose [cytosol] + H+ [cytosol]
   Genes: galP

99. L-glutamine transport via ABC system (periplasm), EC 3.6.3.21
   ATP [cytosol] + L-Glutamine [periplasm] + H2O [cytosol] => ADP [cytosol] + L-Glutamine [cytosol] + H+ [cytosol] + Phosphate [cytosol]
   Genes: glnQ and glnP and glnH

100. L-glutamate transport via ABC system (periplasm), EC 3.6.3.21
   ATP [cytosol] + L-Glutamate [periplasm] + H2O [cytosol] => ADP [cytosol] + L-Glutamate [cytosol] + H+ [cytosol] + Phosphate [cytosol]
   Genes: gltK and gltJ and gltL and gltI

101. L-glutamate transport via proton symport, reversible (periplasm)
   L-Glutamate [periplasm] + H+ [periplasm] <=> L-Glutamate [cytosol] + H+ [cytosol]
   Genes: gltP

102. Na+/glutamate symport (periplasm)
   L-Glutamate [periplasm] + Sodium [periplasm] => L-Glutamate [cytosol] + Sodium [cytosol]
   Genes: gltS

103. Glyceraldehyde facilitated diffusion (periplasm)
   D-Glyceraldehyde [periplasm] <=> D-Glyceraldehyde [cytosol]
   Genes: glpF or glpF

104. Glycine betaine transport via ABC system (periplasm)
   ATP [cytosol] + Glycine betaine [periplasm] + H2O [cytosol] => ADP [cytosol] + Glycine betaine [cytosol] + H+ [cytosol] + Phosphate [cytosol]
   Genes: yehW and yehX and yehY and yehZ

105. Glycine betaine transport via proton symport (periplasm)
   Glycine betaine [periplasm] + H+ [periplasm] => Glycine betaine [cytosol] + H+ [cytosol]
   Genes: KPN_01014

106. Sn-Glycerol 3-phosphate transport via ABC system (periplasm), EC 3.6.3.20
   ATP [cytosol] + Glycerol 3-phosphate [periplasm] + H2O [cytosol] => ADP [cytosol] + Glycerol 3-phosphate [cytosol] + H+ [cytosol] + Phosphate [cytosol]
   Genes: ugpE and ugpA and ugpC and ugpB

107. Glycerol-3-phosphate : phosphate antiporter (periplasm)
   Glycerol 3-phosphate [periplasm] + Phosphate [cytosol] => Glycerol 3-phosphate [cytosol] + Phosphate [periplasm]
   Genes: glpT

108. D-glycerate transport via proton symport, reversible (periplasm)
   (R)-Glycerate [periplasm] + H+ [periplasm] <=> (R)-Glycerate [cytosol] + H+ [cytosol]
   Genes: gudP or garP

109. Glycolate transport via proton symport, reversible (periplasm)
   Glycolate [periplasm] + H+ [periplasm] <=> Glycolate [cytosol] + H+ [cytosol]
   Genes: lldP

110. Glycolate transport via sodium symport (periplasm)
   Glycolate [periplasm] + Sodium [periplasm] => Glycolate [cytosol] + Sodium [cytosol]
   Genes: actP

111. Glycerol transport via channel (periplasm)
   Glycerol [cytosol] <=> Glycerol [periplasm]
   Genes: glpF or glpF

112. Glycine transport in via proton symport (periplasm)
   Glycine [periplasm] + H+ [periplasm] => Glycine [cytosol] + H+ [cytosol]
   Genes: cycA or KPN_01014

113. Glycine transport in via sodium symport (periplasm)
   Glycine [periplasm] + Sodium [periplasm] => Glycine [cytosol] + Sodium [cytosol]
   Genes: yaaJ

114. Guanosine transport in via proton symport (periplasm)
   Guanosine [periplasm] + H+ [periplasm] => Guanosine [cytosol] + H+ [cytosol]
   Genes: nupG

115. H2O transport via diffusion (periplasm)
   H2O [periplasm] <=> H2O [cytosol]
   Genes: aqpZ

116. 3-hydroxycinnamic acid transport via proton symport, reversible (periplasm)
   3-hydroxycinnamic acid [periplasm] + H+ [periplasm] <=> 3-hydroxycinnamic acid [cytosol] + H+ [cytosol]
   Genes: mhpT

117. L-histidine transport via ABC system (periplasm), EC 3.6.3.21
   ATP [cytosol] + H2O [cytosol] + L-Histidine [periplasm] => ADP [cytosol] + H+ [cytosol] + L-Histidine [cytosol] + Phosphate [cytosol]
   Genes: hisJ and hisQ and hisM and hisP

118. L-histidine reversible transport via proton symport (periplasm)
   H+ [periplasm] + L-Histidine [periplasm] <=> H+ [cytosol] + L-Histidine [cytosol]
   Genes: aroP

119. L-homoserineserine efflux via proton symport
   H+ [periplasm] + L-Homoserine [cytosol] => H+ [cytosol] + L-Homoserine [periplasm]
   Genes: ybiF or rhtB

120. 3-(3-hydroxyphenyl)propionate transport via proton symport, reversible (periplasm)
   3-(3-hydroxy-phenyl)propionate [periplasm] + H+ [periplasm] <=> 3-(3-hydroxy-phenyl)propionate [cytosol] + H+ [cytosol]
   Genes: mhpT

121. L-isoleucine transport via ABC system (periplasm)
   ATP [cytosol] + H2O [cytosol] + L-Isoleucine [periplasm] => ADP [cytosol] + H+ [cytosol] + L-Isoleucine [cytosol] + Phosphate [cytosol]
   Genes: livJ and livF and livH and livG and livM

122. L-isoleucine reversible transport via proton symport (periplasm)
   H+ [periplasm] + L-Isoleucine [periplasm] <=> H+ [cytosol] + L-Isoleucine [cytosol]
   Genes: brnQ

123. Inosine transport in via proton symport (periplasm)
   H+ [periplasm] + Inosine [periplasm] => H+ [cytosol] + Inosine [cytosol]
   Genes: nupG

124. Isethionate transport via ABC system (periplasm)
   ATP [cytosol] + H2O [cytosol] + Isethionic acid [periplasm] => ADP [cytosol] + H+ [cytosol] + Isethionic acid [cytosol] + Phosphate [cytosol]
   Genes: (ssuC and ssuA and ssuB) or (tauB and tauA and tauC)

125. KDO(2)-lipid IV A transport via ABC system (periplasm)
   ATP [cytosol] + H2O [cytosol] + KDO(2)-lipid IV(A) [cytosol] => ADP [cytosol] + H+ [cytosol] + KDO(2)-lipid IV(A) [periplasm] + Phosphate [cytosol]
   Genes: msbA

126. L-lactate reversible transport via proton symport (periplasm)
   H+ [periplasm] + L-Lactate [periplasm] <=> H+ [cytosol] + L-Lactate [cytosol]
   Genes: lldP

127. L-leucine transport via ABC system (periplasm)
   ATP [cytosol] + H2O [cytosol] + L-Leucine [periplasm] => ADP [cytosol] + H+ [cytosol] + L-Leucine [cytosol] + Phosphate [cytosol]
   Genes: (livG and livF and livH and livJ and livM) or (livG and livF and livH and livK and livM)

128. L-leucine reversible transport via proton symport (periplasm)
   H+ [periplasm] + L-Leucine [periplasm] <=> H+ [cytosol] + L-Leucine [cytosol]
   Genes: brnQ

129. L-Lyxose transport via proton symport (periplasm)
   H+ [periplasm] + L-Lyxose [periplasm] => H+ [cytosol] + L-Lyxose [cytosol]
   Genes: rhaT

130. D-Malate transport via proton symport (2 H) (periplasm)
   2 H+ [periplasm] + D-Malate [periplasm] => 2 H+ [cytosol] + D-Malate [cytosol]
   Genes: dctA

131. Maltohexaose transport via ABC system (periplasm)
   ATP [cytosol] + H2O [cytosol] + Maltohexaose [periplasm] => ADP [cytosol] + H+ [cytosol] + Maltohexaose [cytosol] + Phosphate [cytosol]
   Genes: malG and malE and malK and malF

132. Maltopentaose transport via ABC system (periplasm)
   ATP [cytosol] + H2O [cytosol] + Maltopentaose [periplasm] => ADP [cytosol] + H+ [cytosol] + Maltopentaose [cytosol] + Phosphate [cytosol]
   Genes: malG and malE and malK and malF

133. Maltotriose transport via ABC system (periplasm), EC 3.6.3
   ATP [cytosol] + H2O [cytosol] + Maltotriose [periplasm] => ADP [cytosol] + H+ [cytosol] + Maltotriose [cytosol] + Phosphate [cytosol]
   Genes: malG and malE and malK and malF

134. Maltotetraose transport via ABC system (periplasm), EC 3.6.3
   ATP [cytosol] + H2O [cytosol] + Maltotetraose [periplasm] => ADP [cytosol] + H+ [cytosol] + Maltotetraose [cytosol] + Phosphate [cytosol]
   Genes: malG and malE and malK and malF

135. Maltose transport via ABC system (periplasm), EC 3.6.3.19
   ATP [cytosol] + H2O [cytosol] + Maltose [periplasm] => ADP [cytosol] + H+ [cytosol] + Maltose [cytosol] + Phosphate [cytosol]
   Genes: malG and malE and malK and malF

136. Maltose transport via PEP:Pyr PTS (periplasm)
   Maltose [periplasm] + Phosphoenolpyruvate [cytosol] => Maltose 6'-phosphate [cytosol] + Pyruvate [cytosol]
   Genes: ptsI and crr and malX and ptsH

137. Malate transport via proton symport (2 H) (periplasm)
   2 H+ [periplasm] + L-Malate [periplasm] => 2 H+ [cytosol] + L-Malate [cytosol]
   Genes: dctA

138. Malate transport via proton symport (3 H) (periplasm)
   3 H+ [periplasm] + L-Malate [periplasm] => 3 H+ [cytosol] + L-Malate [cytosol]
   Genes: dcuA or dcuB

139. Mannose-6-phosphate transport via phosphate antiport (periplasm)
   D-Mannose 6-phosphate [periplasm] + 2 Phosphate [cytosol] => D-Mannose 6-phosphate [cytosol] + 2 Phosphate [periplasm]
   Genes: uhpT

140. D-mannose transport via PEP:Pyr PTS (periplasm)
   D-Mannose [periplasm] + Phosphoenolpyruvate [cytosol] => D-Mannose 6-phosphate [cytosol] + Pyruvate [cytosol]
   Genes: manX and ptsI and manZ and manY and ptsH

141. L-arabinose transport via proton symport (periplasm)
   L-Arabinose [periplasm] + H+ [periplasm] <=> L-Arabinose [cytosol] + H+ [cytosol]
   Genes: araE

142. L-arabinose transport via proton antiport (periplasm)
   L-Arabinose [cytosol] + H+ [periplasm] => L-Arabinose [periplasm] + H+ [cytosol]
   Genes: sotB

143. Arginine/ornithine antiporter (periplasm)
   L-Arginine [periplasm] + Ornithine [cytosol] <=> L-Arginine [cytosol] + Ornithine [periplasm]
   Genes: ydgI

144. L-arginine transport out via proton antiport (cytoplasm to periplasm)
   L-Arginine [cytosol] + H+ [periplasm] => L-Arginine [periplasm] + H+ [cytosol]
   Genes: yggA

145. L-arginine transport via ABC system (periplasm), EC 3.6.3.21
   L-Arginine [periplasm] + ATP [cytosol] + H2O [cytosol] => ADP [cytosol] + L-Arginine [cytosol] + H+ [cytosol] + Phosphate [cytosol]
   Genes: (hisM and argT and hisQ and hisP) or (artM and artJ and artP and artI and artQ)

146. Lysine/Cadaverine antiporter (periplasm)
   1,5-Diaminopentane [cytosol] + H+ [periplasm] + L-Lysine [periplasm] => 1,5-Diaminopentane [periplasm] + H+ [cytosol] + L-Lysine [cytosol]
   Genes: cadB

147. L-lysine transport out via proton antiport (cytoplasm to periplasm)
   H+ [periplasm] + L-Lysine [cytosol] => H+ [cytosol] + L-Lysine [periplasm]
   Genes: yggA

148. L-lysine transport via ABC system (periplasm), EC 3.6.3.21
   ATP [cytosol] + H2O [cytosol] + L-Lysine [periplasm] => ADP [cytosol] + H+ [cytosol] + L-Lysine [cytosol] + Phosphate [cytosol]
   Genes: hisM and argT and hisQ and hisP

149. L-lysine transport in via proton symport (periplasm)
   H+ [periplasm] + L-Lysine [periplasm] => H+ [cytosol] + L-Lysine [cytosol]
   Genes: lysP

150. Formate transport via proton symport (uptake only, periplasm)
   Formate [periplasm] + H+ [periplasm] => Formate [cytosol] + H+ [cytosol]
   Genes: focA

151. Formate transport via diffusion (cytoplasm to periplasm)
   Formate [cytosol] => Formate [periplasm]
   Genes: focA

152. Glutathione export via ABC system (cytoplasm to periplasm)
   ATP [cytosol] + Reduced glutathione [cytosol] + H2O [cytosol] => ADP [cytosol] + Reduced glutathione [periplasm] + H+ [cytosol] + Phosphate [cytosol]
   Genes: cydD and cydC

153. Reduced glutathione via ABC system (periplasm)
   ATP [cytosol] + Reduced glutathione [periplasm] + H2O [cytosol] => ADP [cytosol] + Reduced glutathione [cytosol] + H+ [cytosol] + Phosphate [cytosol]
   Genes: yliB and yliC and yliD and yliA

154. Indole transport via proton symport, irreversible (periplasm)
   H+ [cytosol] + Indole [cytosol] => H+ [periplasm] + Indole [periplasm]
   Genes: acrF and acrE

155. Indole transport via proton symport, reversible (periplasm)
   H+ [periplasm] + Indole [periplasm] <=> H+ [cytosol] + Indole [cytosol]
   Genes: mtr

156. Lactose transport via proton aniport (periplasm)
   H+ [periplasm] + Lactose [cytosol] => H+ [cytosol] + Lactose [periplasm]
   Genes: setB or sotB or setA

157. Lactose transport via proton symport (periplasm)
   H+ [periplasm] + Lactose [periplasm] <=> H+ [cytosol] + Lactose [cytosol]
   Genes: lacY

Genes: malK, malE, malG, malF, ygeD, gabP, ptsI, crr, ptsG, ptsH, nagE, manX, manZ, manY, KPN_04044, eamA, KPN_00233, actP, nupG, nupC, btuC, yadT, btuD, kgtP, dppB, dppF, dppD, dppA, dppC, livJ, livF, livH, livG, livM, cycA, yaaJ, fhuD, fhuC, fhuB, araE, sotB, ydgI, hisM, argT, hisQ, hisP, artM, artJ, artP, artI, artQ, yggA, ulaA, ptxA, sgaB, ansP, arsB, gltK, gltL, gltJ, gltI, dctA, dcuA, dcuB, gltP, ssuC, ssuA, ssuB, tauB, tauA, tauC, cadB, yehW, yehX, yehY, yehZ, KPN_01014, KPN_00587, proV, proW, proX, proP, KPN_02734, cydD, cydC, lldP, uhpT, ybdA, focA, fruA, fruB, fucP, dcuC, ugpE, ugpA, ugpC, ugpB, KPN_01586, dgoT, gudP, garP, gatC, gatB, gatA, exuT, mglA, mglC, mglB, galP, gntU, gntT, malX, glnQ, glnP, glnH, gltS, glpF, glpT, yliB, yliC, yliD, yliA, aqpZ, mhpT, hisJ, aroP, ybiF, rhtB, brnQ, acrF, acrE, mtr, msbA, setB, setA, lacY, livK, lysP, rhaT